Lactobacillus taiwanensis strain 609q (Tjmoutinho/Lactobacillus): Arginine and proline metabolism
Organism: Lactobacillus taiwanensis
6 reactions and 4 genes.
The model file names no subsystems; reactions are grouped by the subsystem or pathway that their identifiers have in BiGG, VMH, KEGG or MetaCyc, so a group may be only a fragment of its pathway.

- L-Glutamate5-semialdehyde => H2O + H+ + 1-Pyrroline-5-carboxylate in the cytosol. L-glutamate 5-semialdehyde dehydratase (spontaneous), no gene assigned.
- H2O + NADP + gamma-glutamyl-gamma-butyraldehyde => NADPH + 2 H+ + gamma-Glutamyl-GABA in the cytosol. gamma-glutamyl-gamma aminobutyric acid dehydrogenase (EC 1.2.1.-), encoded by 508451_._5_._peg_._1394.
- H2O + N-Acetylornithine <=> Acetate + Ornithine in the cytosol. N2-Acetyl-L-ornithine amidohydrolase (EC 3.5.1.14, 3.5.1.16), encoded by 508451_._5_._peg_._42.
- Ornithine + H+ => CO2 + Putrescine in the cytosol. L-ornithine carboxy-lyase (putrescine-forming) (EC 4.1.1.17), encoded by 508451_._5_._peg_._760 or 508451_._5_._peg_._1400.
- H2O + NAD + 4-Aminobutanal => NADH + 2 H+ + GABA in the cytosol. 4-aminobutanal:NAD+ 1-oxidoreductase (EC 1.2.1.-, 1.2.1.19, 1.2.1.3), encoded by 508451_._5_._peg_._1394.
- H2O + NAD + gamma-glutamyl-gamma-butyraldehyde => NADH + 2 H+ + gamma-Glutamyl-GABA in the cytosol. rxn05126 (EC 1.2.1.-), encoded by 508451_._5_._peg_._1394.

Genes: 508451_._5_._peg_._760, 508451_._5_._peg_._1400, 508451_._5_._peg_._1394, 508451_._5_._peg_._42